One subsystem of EMBL GEMs Atopobium rimae ATCC 49626, a genome-scale metabolic model of Atopobium rimae ATCC 49626: 62 reactions and 49 genes.
The model file names no subsystems; reactions are grouped by the subsystem or pathway that their identifiers have in BiGG, VMH, KEGG or MetaCyc, so a group may be only a fragment of its pathway.

reaction | equation | compartment | EC | gene rule | PMID
Arabinose-5-phosphate isomerase | D-Ribulose 5-phosphate ⇌ D-Arabinose 5-phosphate | cytosol | 5.3.1.13 | - | -
N-Acetylneuraminate lyase | N-Acetylneuraminate → N-Acetyl-D-mannosamine + Pyruvate | cytosol | 4.1.3.3 | ATORI0001_RS07355 [WP_003150551_1] | -
N-acetyl-D-mannosamine kinase | N-Acetyl-D-mannosamine + ATP → N-Acetyl-D-mannosamine 6-phosphate + ADP + H+ | cytosol | 2.7.1.60 | - | -
N-acetylmannosamine 6-phosphate epimerase | N-Acetyl-D-mannosamine 6-phosphate ⇌ N-Acetyl-D-glucosamine 6-phosphate | cytosol | 5.1.3.9 | ATORI0001_RS07345 [WP_003150520_1] | -
N-acetylglucosamine-6-phosphate deacetylase | N-Acetyl-D-glucosamine 6-phosphate + H2O → Acetate + D-Glucosamine 6-phosphate | cytosol | 3.5.1.25 | nagA [WP_003150625_1] | -
Glucosamine-6-phosphate deaminase | D-Glucosamine 6-phosphate + H2O → D-Fructose 6-phosphate + Ammonium | cytosol | 3.5.99.6 | nagB [WP_003148907_1] | -
D-fructose 6-phosphate phosphatase | D-Fructose 6-phosphate + H2O → D-Fructose + Phosphate | cytosol | - | ATORI0001_RS00780 [WP_003148497_1] or ATORI0001_RS03965 [WP_003148988_1] | -
Hexokinase (D-fructose:ATP) | ATP + D-Fructose → ADP + D-Fructose 6-phosphate + H+ | cytosol | 2.7.1.4 | ATORI0001_RS03940 [WP_003148908_1] or ATORI0001_RS07215 [WP_003150623_1] | -
Mannose-6-phosphate isomerase | D-Mannose 6-phosphate ⇌ D-Fructose 6-phosphate | cytosol | 5.3.1.8 | ATORI0001_RS04845 [WP_003149557_1] | -
Methylisocitrate lyase | Methylisocitrate ⇌ Pyruvate + Succinate | cytosol | 4.1.3.30 | aepX [WP_003149587_1] | -
Adenosine hydrolase | Adenosine + H2O → Adenine + D-Ribose | cytosol | 3.2.2.8 | rihC [WP_003148776_1] | -
Ribokinase | ATP + D-Ribose → ADP + H+ + Alpha-D-Ribose 5-phosphate | cytosol | 2.7.1.15 | ATORI0001_RS02595 [WP_003148428_1] or ATORI0001_RS03815 [WP_003149162_1] | -
Phosphopentomutase | Alpha-D-Ribose 1-phosphate ⇌ Alpha-D-Ribose 5-phosphate | cytosol | 5.4.2, 5.4.2.2, 5.4.2.7 | WP_003148996.1 or ATORI0001_RS02665 [WP_003149181_1] or ATORI0001_RS03820 [WP_003149606_1] | -
Ribose 5-phosphate phosphatase | H2O + Alpha-D-Ribose 5-phosphate → Phosphate + D-Ribose | cytosol | - | ATORI0001_RS00780 [WP_003148497_1] or ATORI0001_RS03965 [WP_003148988_1] | -
Alcohol dehydrogenase (butanol) | NAD+ + Butanol ⇌ Butanal + H+ + NADH | cytosol | 1.1.1, 1.1.1.- | adhE [WP_003148247_1] | -
Arginine deiminase | L-Arginine + H2O → L-Citrulline + Ammonium | cytosol | 3.5.3.6 | ATORI0001_RS03570 [WP_003149575_1] | -
L-ascorbate 6-phosphate lactonase | L-ascorbate-6-phosphate + H2O → 3-keto-L-gulonate-6-phosphate + H+ | cytosol | 3.1.1.- | ulaG [WP_003149664_1] | -
3-keto-L-gulonate 6-phosphate decarboxylase | 3-keto-L-gulonate-6-phosphate + H+ → CO2 + L-Xylulose 5-phosphate | cytosol | 4.1.1.85 | - | -
L-xylulose 5-phosphate 3-epimerase | L-Xylulose 5-phosphate → L-Ribulose 5-phosphate | cytosol | 5.1.3.22 | - | -
L-ribulose-phosphate 4-epimerase | L-Ribulose 5-phosphate ⇌ D-Xylulose 5-phosphate | cytosol | 5.1.3.4 | ATORI0001_RS04375 [WP_003148922_1] | -
Cytidine hydrolase | Cytidine + H2O → Cytosine + D-Ribose | cytosol | 3.2.2.8 | rihC [WP_003148776_1] | -
2,3-diaminopropionate amonnia lyase | 2,3-diaminopropionate + H2O → 2 Ammonium + Pyruvate | cytosol | 4.3.1.15 | dpaL [WP_003150323_1] | -
2-dehydro-3-deoxygluconokinase | 2-Dehydro-3-deoxy-D-gluconate + ATP → 2-Dehydro-3-deoxy-D-gluconate 6-phosphate + ADP + H+ | cytosol | 2.7.1.45 | - | -
Deoxyribokinase | ATP + Deoxyribose → 2-Deoxy-D-ribose 5-phosphate + ADP + H+ | cytosol | 2.7.1.15 | ATORI0001_RS02595 [WP_003148428_1] | -
Deoxyribose-phosphate aldolase | 2-Deoxy-D-ribose 5-phosphate → Acetaldehyde + Glyceraldehyde 3-phosphate | cytosol | 4.1.2.4 | deoC [WP_003149451_1] | -
Phosphopentomutase 2 (deoxyribose) | 2-Deoxy-D-ribose 1-phosphate ⇌ 2-Deoxy-D-ribose 5-phosphate | cytosol | 5.4.2.7 | ATORI0001_RS03820 [WP_003149606_1] | -
Beta-fructofuranosidase | H2O + Sucrose 6-phosphate → D-Fructose + D-Glucose 6-phosphate | cytosol | 3.2.1.26 | ATORI0001_RS03935 [WP_003149564_1] or ATORI0001_RS03930 [WP_003149630_1] | -
Phosphoglucomutase | D-Glucose 1-phosphate ⇌ D-Glucose 6-phosphate | cytosol | 5.4.2.5 | ATORI0001_RS00115 [WP_003148415_1] or ATORI0001_RS02665 [WP_003149181_1] or glmM [WP_003149307_1] | -
Fructose-1-phosphate kinase | ATP + D-Fructose 1-phosphate → ADP + D-Fructose 1,6-bisphosphate + H+ | cytosol | 2.7.1.56 | pfkB [WP_003148512_1] or ATORI0001_RS01430 [WP_040324467_1] | -
Aldose-1-epimerase | Beta D-Galactose → D-Galactose | periplasm | 5.1.3.3 | WP_003148752.1 | -
A-galactosidase (melibiose) | H2O + Melibiose → D-Galactose + D-Glucose | cytosol | 3.2.1.22 | ATORI0001_RS00815 [WP_003148764_1] | -
Galactokinase | ATP + D-Galactose ⇌ ADP + Alpha-D-Galactose 1-phosphate + H+ | cytosol | 2.7.1.6 | ATORI0001_RS01350 [WP_003148567_1] | -
Glucuronate isomerase (D-glucuronate) | D-Glucuronate ⇌ D-Fructuronate | cytosol | 5.3.1.12 | - | -
Hydroxypyruvate reductase (NADH) | H+ + Hydroxypyruvate + NADH → (R)-Glycerate + NAD+ | cytosol | 1.1.1.81 | ATORI0001_RS05180 [WP_003150083_1] | -
Ketoinositol reductase | Myo-Inositol + NADP+ ⇌ H+ + NADPH + 2-Inosose | cytosol | - | - | -
2-Oxobutanoate formate lyase | 2-Oxobutanoate + CoA → Formate + Propanoyl-CoA | cytosol | 2.3.1.54 | grcA3 [WP_003148537_1] or (pflB [WP_003148288_1] and pflA [WP_003148449_1]) or (pflA [WP_003148449_1] and grcA3 [WP_003148537_1]) or (hpdA [WP_003149386_1] and hpdB [WP_040324494_1]) | -
2-methylcitrate synthase | H2O + Oxaloacetate + Propanoyl-CoA → 2-Methylcitrate + CoA + H+ | cytosol | 2.3.3.5 | - | -
Phosphate acetyltransferase | Phosphate + Propanoyl-CoA → CoA + Propanoyl phosphate | cytosol | 2.3.1.8 | pta [WP_040324435_1] | -
Propionate kinase | ADP + Propanoyl phosphate ⇌ ATP + Propionate (n-C3:0) | cytosol | 2.7.2.15 | ATORI0001_RS00345 [WP_003148785_1] | -
Acetate-CoA ligase (ADP-forming) | ATP + CoA + Propionate (n-C3:0) → ADP + Phosphate + Propanoyl-CoA | cytosol | 6.2.1.13 | - | -
Phosphomannomutase | D-Mannose 1-phosphate ⇌ D-Mannose 6-phosphate | cytosol | 5.4.2.8 | ATORI0001_RS02305 [WP_003148677_1] or ATORI0001_RS02665 [WP_003149181_1] | -
Mannose 6-phosphate phosphatase | H2O + D-Mannose 6-phosphate → D-Mannose + Phosphate | cytosol | - | ATORI0001_RS00780 [WP_003148497_1] or ATORI0001_RS03965 [WP_003148988_1] | -
Sucrose hydrolyzing enzyme | H2O + Sucrose → D-Fructose + D-Glucose | cytosol | 3.2.1.48 | ATORI0001_RS03935 [WP_003149564_1] or ATORI0001_RS03930 [WP_003149630_1] | -
Trehalose-6-phosphate hydrolase | H2O + Alpha,alpha'-Trehalose 6-phosphate → D-Glucose 6-phosphate + D-Glucose | cytosol | 3.2.1.93 | ATORI0001_RS04740 [WP_003149549_1] | -
UDPglucose 4-epimerase | UDPglucose ⇌ UDPgalactose | cytosol | 5.1.3.2 | galE [WP_003148998_1] | -
Uridine hydrolase | H2O + Uridine → D-Ribose + Uracil | cytosol | 3.2.2.3 | rihC [WP_003148776_1] | -
Amylomaltase (maltotriose) | Maltose + Maltotriose → D-Glucose + Maltotetraose | cytosol | 2.4.1.25 | malQ [WP_003150047_1] | -
Amylomaltase (maltotetraose) | Maltose + Maltotetraose → D-Glucose + Maltopentaose | cytosol | 2.4.1.25 | malQ [WP_003150047_1] | -
Amylomaltase (maltopentaose) | Maltose + Maltopentaose → D-Glucose + Maltohexaose | cytosol | 2.4.1.25 | malQ [WP_003150047_1] | -
Amylomaltase (maltohexaose) | Maltose + Maltohexaose → D-Glucose + Maltoheptaose | cytosol | 2.4.1.25 | malQ [WP_003150047_1] | -
Maltodextrin glucosidase (maltoheptaose) | H2O + Maltoheptaose → D-Glucose + Maltohexaose | cytosol | 3.2.1.20 | ATORI0001_RS00815 [WP_003148764_1] | -
Maltodextrin glucosidase (maltohexaose) | H2O + Maltohexaose → D-Glucose + Maltopentaose | cytosol | 3.2.1.20 | ATORI0001_RS00815 [WP_003148764_1] | -
Maltodextrin glucosidase (maltopentaose) | H2O + Maltopentaose → D-Glucose + Maltotetraose | cytosol | 3.2.1.74 | ATORI0001_RS00815 [WP_003148764_1] | -
Maltodextrin glucosidase (maltotetraose) | H2O + Maltotetraose → D-Glucose + Maltotriose | cytosol | - | ATORI0001_RS00815 [WP_003148764_1] | -
Maltodextrin glucosidase (maltotriose) | H2O + Maltotriose → D-Glucose + Maltose | cytosol | 3.2.1.20 | ATORI0001_RS00815 [WP_003148764_1] | -
Maltodextrin phosphorylase (maltopentaose) | Maltopentaose + Phosphate ⇌ D-Glucose 1-phosphate + Maltotetraose | cytosol | 2.4.1.1 | WP_040324598.1 | -
Maltodextrin phosphorylase (maltohexaose) | Maltohexaose + Phosphate ⇌ D-Glucose 1-phosphate + Maltopentaose | cytosol | 2.4.1.1 | WP_040324598.1 | -
Maltodextrin phosphorylase (maltoheptaose) | Maltoheptaose + Phosphate ⇌ D-Glucose 1-phosphate + Maltohexaose | cytosol | 2.4.1.1 | WP_040324598.1 | -
Glycerol-3-phosphate dehydrogenase (NADP) | Glycerol 3-phosphate + NADP+ ⇌ Dihydroxyacetone phosphate + H+ + NADPH | cytosol | 1.1.1.94 | ATORI0001_RS00915 [WP_003148427_1] | -
Glycerol-3-phosphatase | Glycerol 3-phosphate + H2O → Glycerol + Phosphate | cytosol | 3.1.3.21 | ATORI0001_RS00780 [WP_003148497_1] or ATORI0001_RS03965 [WP_003148988_1] | -
Glycerol dehydrogenase | Glycerol + NAD+ → Dihydroxyacetone + H+ + NADH | cytosol | 1.1.1.6 | ATORI0001_RS05245 [WP_003149759_1] or ATORI0001_RS05190 [WP_003150091_1] or ATORI0001_RS03900 [WP_040324503_1] | -
Glycerol kinase | ATP + Glycerol → ADP + Glycerol 3-phosphate + H+ | cytosol | 2.7.1.30 | glpK [WP_003149201_1] | -

Subsystem: Alternate Carbon Metabolism